The Consensus Genome-Scale Metabolic Model of Yeast (hongzhonglu/digital_cell_course): Beta-alanine metabolism
Organism: Saccharomyces cerevisiae S288C
4 reactions and 3 genes.

- 3-aminopropanal + H2O + NAD → beta-alanine + 2 H+ + NADH in the cytoplasm. aldehyde dehydrogenase (3-aminopropanal, NAD) (EC 1.2.1.3), encoded by HFD1 [YMR110C] or ALD3 [YMR169C] or ALD2 [YMR170C]. PMID 12586697.
- 2-oxoglutarate + beta-alanine ⇌ L-glutamate + 3-oxopropanoate in the cytoplasm. beta-alanine:2-oxoglutarate aminotransferase (EC 2.6.1.19, 2.6.1.55), no gene assigned. metabolites observed in metabolomics data (PR #156)
- coenzyme A + NAD + 3-oxopropanoate → acetyl-CoA + carbon dioxide + NADH in the cytoplasm. 3-Oxopropanoate:NAD+ oxidoreductase (decarboxylating, CoA-acetylating) (EC 1.2.1.-, 1.2.1.18, 1.2.1.27), no gene assigned. metabolites observed in metabolomics data (PR #156)
- coenzyme A + NADP(+) + 3-oxopropanoate → acetyl-CoA + carbon dioxide + NADPH in the cytoplasm. 3-Oxopropanoate:NADP+ oxidoreductase (decarboxylating, CoA-acetylating) (EC 1.2.1.-, 1.2.1.18), no gene assigned. metabolites observed in metabolomics data (PR #156)